1262952.0 (lanl/friendlyNets): glycine biosynthesis II
Organism: Ruminococcus sp. CAG:177
3 reactions.
The model file names no subsystems; reactions are grouped by the subsystem or pathway that their identifiers have in BiGG, VMH, KEGG or MetaCyc, so a group may be only a fragment of its pathway.

reaction | equation | compartment | EC | gene rule | PMID
RXN-8629 | DIHYDROLIPOYL-GCVH + NAD → PROTEIN-LIPOYLLYSINE + NADH + H+ | cytosol | 1.8.1.4 | - | -
glycine:H-protein-lipoyllysine oxidoreductase (decarboxylating, acceptor-amino-methylating) | Glycine + H+ + PROTEIN-LIPOYLLYSINE → CO2 + AMINOMETHYLDIHYDROLIPOYL-GCVH | cytosol | 1.4.4.2 | - | -
[protein]-8-S-aminomethyldihydrolipoyllysine:tetrahydrofolate aminomethyltransferase (ammonia-forming) | AMINOMETHYLDIHYDROLIPOYL-GCVH + Tetrahydrofolate → NH3 + 5-10-Methylenetetrahydrofolate + DIHYDROLIPOYL-GCVH | cytosol | 2.1.2.10 | - | -